iG2583_1286 (pascalaldo/bigg_models_data): Citric Acid Cycle
Organism: an organism or community that the file does not name
14 reactions and 21 genes.

1. fumarate reductase (FRD3), EC 1.3.99.1
   2-Demethylmenaquinol 8 + Fumarate => Succinate + 2-Demethylmenaquinone 8  (cytosol)
   Genes: G2583_4980 and G2583_4981 and G2583_4982 and G2583_4983

2. succinyl-CoA synthetase (ADP-forming) (SUCOAS), EC 6.2.1.5
   Succinate + CoA + ATP <=> Succinyl-CoA + ADP + Phosphate  (cytosol)
   Genes: G2583_0883 and G2583_0884

3. fumarase (FUM), EC 4.2.1.2
   H2O + Fumarate <=> L-Malate  (cytosol)
   Genes: G2583_2006 or G2583_2005

4. malate dehydrogenase (MDH), EC 1.1.1.299, 1.1.1.37
   L-Malate + NAD+ <=> NADH + H+ + Oxaloacetate  (cytosol)
   Genes: G2583_3956

5. citrate synthase (CS), EC 2.3.3.1, 2.3.3.16, 2.3.3.3
   Oxaloacetate + H2O + Acetyl-CoA => H+ + CoA + Citrate  (cytosol)
   Genes: G2583_0875

6. aconitase (half-reaction A, Citrate hydro-lyase) (ACONTa), EC 4.2.1.3
   Citrate <=> H2O + cis-Aconitate  (cytosol)
   Genes: G2583_0122 or G2583_1617

7. aconitase (half-reaction B, Isocitrate hydro-lyase) (ACONTb), EC 4.2.1.3
   cis-Aconitate + H2O <=> Isocitrate  (cytosol)
   Genes: G2583_0122 or G2583_1617

8. isocitrate dehydrogenase (NADP) (ICDHyr), EC 1.1.1.42
   NADP+ + Isocitrate <=> CO2 + 2-Oxoglutarate + NADPH  (cytosol)
   Genes: G2583_1412

9. 2-Oxogluterate dehydrogenase (AKGDH), EC 1.2.1.52, 1.2.4.2, 1.8.1.4
   NAD+ + 2-Oxoglutarate + CoA => CO2 + Succinyl-CoA + NADH  (cytosol)
   Genes: G2583_0120 and G2583_0881 and G2583_0882

10. Citrate lyase (CITL), EC 4.1.3.6
   Citrate => Acetate + Oxaloacetate  (cytosol)
   Genes: (G2583_0779 and G2583_0780 and G2583_0781) and G2583_0778

11. malate oxidase (MOX), EC 1.1.5.4
   L-Malate + O2 <=> Oxaloacetate + Hydrogen peroxide  (cytosol)

12. Malate dehydrogenase (ubiquinone 8 as acceptor) (MDH2)
   Ubiquinone-8 + L-Malate => Oxaloacetate + Ubiquinol-8  (cytosol)
   Genes: G2583_2751

13. Malate dehydrogenase (menaquinone 8 as acceptor) (MDH3)
   Menaquinone 8 + L-Malate => Menaquinol 8 + Oxaloacetate  (cytosol)
   Genes: G2583_2751

14. fumarate reductase (FRD2)
   Menaquinol 8 + Fumarate => Menaquinone 8 + Succinate  (cytosol)
   Genes: G2583_4980 and G2583_4981 and G2583_4982 and G2583_4983